One subsystem of 2702.153 (emmamglass/bacterialvaginosis_interactions), a genome-scale metabolic model of Gardnerella vaginalis: 13 reactions and 8 genes.
The model file names no subsystems; reactions are grouped by the subsystem or pathway that their identifiers have in BiGG, VMH, KEGG or MetaCyc, so a group may be only a fragment of its pathway.
Identifiers like gvh:HMPREF9231_0777 are KEGG genes, often of other species, which seem to stand in for this genome's matching genes.

reaction | equation | compartment | EC | gene rule | PMID
10-Formyltetrahydrofolate:L-methionyl-tRNA N-formyltransferase | 10-Formyltetrahydrofolate + L-Methionyl-tRNA ⇌ N-Formylmethionyl-tRNA + H+ + Tetrahydrofolate | cytosol | 2.1.2.9 | gvh:HMPREF9231_0777 or thef:E1B22_08265 or thep:DYI95_004580 | -
5,6,7,8-Tetrahydrofolate:Nadp+ Oxidoreductase | Folate + 2 NADPH + 2 H+ ⇌ 2 NADP + Tetrahydrofolate | cytosol | 1.5.1.3 | gva:HMPREF0424_0405 | -
5,6,7,8-tetrahydrofolate:NADP+ oxidoreductase | NADP + Tetrahydrofolate ⇌ NADPH + H+ + Dihydrofolate | cytosol | 1.5.1.3 | gva:HMPREF0424_0405 | -
Dihydrofolate:NAD+ oxidoreductase | Dihydrofolate + NAD ⇌ NADH + H+ + Folate | cytosol | 1.5.1.3 | gva:HMPREF0424_0405 | -
5,6,7,8-Tetrahydrofolate:NAD+ oxidoreductase | 2 NAD + Tetrahydrofolate ⇌ 2 NADH + 2 H+ + Folate | cytosol | 1.5.1.3 | gva:HMPREF0424_0405 | -
Dihydrofolate:NADP+ oxidoreductase | NADP + Dihydrofolate ⇌ NADPH + H+ + Folate | cytosol | 1.5.1.3 | gva:HMPREF0424_0405 | -
5,6,7,8-Tetrahydrofolate:NAD+ oxidoreductase | NADH + H+ + Dihydrofolate ⇌ NAD + Tetrahydrofolate | cytosol | 1.5.1.3 | gva:HMPREF0424_0405 | -
Formate--Tetrahydrofolate Ligase | ATP + Formate + Tetrahydrofolate ⇌ ADP + Phosphate + 10-Formyltetrahydrofolate | cytosol | 6.3.4.3 | gvg:HMPREF0421_20275 | -
Methenyltetrahydrofolate Cyclohydrolase | H+ + 10-Formyltetrahydrofolate ⇌ 5-10-Methenyltetrahydrofolate + H2O | cytosol | 3.5.4.9 | gva:HMPREF0424_0600 | -
Methylenetetrahydrofolate Dehydrogenase (Nadp+) | NADPH + 5-10-Methenyltetrahydrofolate ⇌ NADP + 5-10-Methylenetetrahydrofolate | cytosol | 1.5.1.5 | gva:HMPREF0424_0600 | -
5-Methyltetrahydrofolate:Nad+ Oxidoreductase | NADH + H+ + 5-10-Methylenetetrahydrofolate ⇌ 5-Methyltetrahydrofolate + NAD | cytosol | 1.5.1.20 | gva:HMPREF0424_0933 | -
5,10-methylenetetrahydrofolate reductase (FADH)-(NADP) | NADPH + H+ + 5-10-Methylenetetrahydrofolate ⇌ NADP + 5-Methyltetrahydrofolate | cytosol | 1.5.1.20 | gva:HMPREF0424_0933 | -
N2-Formyl-N1-(5-phospho-D-ribosyl)glycinamide formyltransferase | 2 H+ + Tetrahydrofolate + N-Formyl-GAR ⇌ H2O + 5-10-Methenyltetrahydrofolate + GAR | cytosol | 2.1.2.2 | gva:HMPREF0424_1029 | -

Subsystem: One carbon pool by folate